Histidine Metabolism in an organism that the file does not name
Subsystem of OptFlux repository model iCG238, a genome-scale metabolic model of an organism that the file does not name. It holds 10 reactions and 9 genes.

- ATP_C10H12N5O13P3 + alpha-D-Ribose 5-phosphate_C5H9O8P → AMP_C10H12N5O7P + H+_H + 5-Phospho-alpha-D-ribose 1-diphosphate_C5H8O14P3 in the cytosol. phosphoribosylpyrophosphate synthetase (EC 2.7.6.1), encoded by BLBBGE_497.
- ATP_C10H12N5O13P3 + 5-Phospho-alpha-D-ribose 1-diphosphate_C5H8O14P3 → Diphosphate_HO7P2 + 1-(5-Phosphoribosyl)-ATP in the cytosol. ATP phosphoribosyltransferase (EC 2.4.2.17), encoded by BLBBGE_433.
- H2O_H2O + 1-(5-Phosphoribosyl)-ATP → H+_H + Diphosphate_HO7P2 + 1-(5-Phosphoribosyl)-AMP in the cytosol. phosphoribosyl-ATP pyrophosphatase (EC 3.6.1.31), encoded by BLBBGE_440.
- H2O_H2O + 1-(5-Phosphoribosyl)-AMP → 1-(5-Phosphoribosyl)-5-[(5-phosphoribosylamino)methylideneamino]imidazole-4-carboxamide in the cytosol. phosphoribosyl-AMP cyclohydrolase (EC 3.5.4.19), encoded by BLBBGE_440.
- 1-(5-Phosphoribosyl)-5-[(5-phosphoribosylamino)methylideneamino]imidazole-4-carboxamide → 5-[(5-phospho-1-deoxyribulos-1-ylamino)methylideneamino]-1-(5-phosphoribosyl)imidazole-4-carboxamide in the cytosol. _1-(5-phosphoribosyl)-5-[(5-phosphoribosylamino)methylideneamino)imidazole-4-carboxamide isomerase (irreversible) (EC 5.3.1.16), encoded by BLBBGE_438.
- L-Glutamine_C5H10N2O3 + 5-[(5-phospho-1-deoxyribulos-1-ylamino)methylideneamino]-1-(5-phosphoribosyl)imidazole-4-carboxamide → 5-Amino-1-(5-Phospho-D-ribosyl)imidazole-4-carboxamide + D-erythro-1-(Imidazol-4-yl)glycerol 3-phosphate_C6H9N2O6P + L-Glutamate_C5H8NO4 + H+_H in the cytosol. Imidazole-glycerol-3-phosphate synthase (EC 2.4.2.-, 4.1.3.-, 4.3.2.), encoded by BLBBGE_437 and BLBBGE_439.
- D-erythro-1-(Imidazol-4-yl)glycerol 3-phosphate_C6H9N2O6P → H2O_H2O + 3-(Imidazol-4-yl)-2-oxopropyl phosphate_C6H7N2O5P in the cytosol. imidazoleglycerol-phosphate dehydratase (EC 4.2.1.19), encoded by BLBBGE_436.
- H2O_H2O + L-Histidinol_C6H12N3O + 2 Nicotinamide adenine dinucleotide_C21H26N7O14P2 → 3 H+_H + L-Histidine_C6H9N3O2 + 2 Nicotinamide adenine dinucleotide - reduced_C21H27N7O14P2 in the cytosol. histidinol dehydrogenase (EC 1.1.1.23), encoded by BLBBGE_434.
- H2O_H2O + L-Histidinol phosphate_C6H11N3O4P → L-Histidinol_C6H12N3O + Phosphate_HO4P in the cytosol. histidinol-phosphatase (EC 3.1.3.15), encoded by BLBBGE_436.
- L-Glutamate_C5H8NO4 + 3-(Imidazol-4-yl)-2-oxopropyl phosphate_C6H7N2O5P ⇌ 2-Oxoglutarate + L-Histidinol phosphate_C6H11N3O4P in the cytosol. histidinol-phosphate transaminase (EC 2.6.1.9), encoded by BLBBGE_435.

Genes: BLBBGE_433, BLBBGE_434, BLBBGE_436, BLBBGE_435, BLBBGE_437, BLBBGE_439, BLBBGE_440, BLBBGE_438, BLBBGE_497